D-Arginine and D-ornithine metabolism in Streptomyces violaceusniger Tu 4113
Subsystem of Path2Models BMID000000140277, a genome-scale metabolic model of Streptomyces violaceusniger Tu 4113. It holds 3 reactions.
The model assigns no subsystems; reactions are grouped by the KEGG pathway of their KEGG reaction, so a group may be only a fragment of its pathway. Arrows are two-way because the pipeline did not curate directions.

1. D-threo-2,4-diaminopentanoate:NADP+ oxidoreductase(deaminating), EC 1.2.1.12, 1.4.1.12
   H(+) + NH4(+) + 2-amino-4-oxopentanoic acid zwitterion + NADPH ⇌ (2R,4S)-2,4-diazaniumylpentanoate + H2O + NADP(+)  (intracellular)

2. D-Ornithine 4,5-aminomutase, EC 5.4.3.5
   D-ornithinium(1+) ⇌ (2R,4S)-2,4-diazaniumylpentanoate  (intracellular)

3. ornithine racemase, EC 5.1.1.10, 5.1.1.12, 5.1.1.9
   L-ornithinium(1+) ⇌ D-ornithinium(1+)  (intracellular)